One subsystem of Carnobacterium_maltaromaticum_S41_bc36__testmultiplegenomes.RAST.fbamodel (TheMEMOLab/SalmonMicrobialGenomeAtlas_SMGA), a genome-scale metabolic model of Carnobacterium maltaromaticum: 6 reactions and 4 genes.
The model file names no subsystems; reactions are grouped by the subsystem or pathway that their identifiers have in BiGG, VMH, KEGG or MetaCyc, so a group may be only a fragment of its pathway.

- Malonyl-acyl-carrierprotein- + Malonyl-acp-methyl-ester <=> CO2 + ACP + 3-Ketoglutaryl-ACP-methyl-ester in the cytosol_0. 3 oxo glutaryl acp methyl ester synthase, encoded by Carnobacterium_maltaromaticum_S41_bc36__testmultiplegenomes.RAST.CDS.2315.
- NADPH + H+ + 3-Ketoglutaryl-ACP-methyl-ester <=> NADP + 3-Hydroxyglutaryl-ACP-methyl-ester in the cytosol_0. 3-oxo-glutaryl-[acp] methyl ester reductase (EC 1.1.1.100), encoded by Carnobacterium_maltaromaticum_S41_bc36__testmultiplegenomes.RAST.CDS.2316.
- 3-Hydroxyglutaryl-ACP-methyl-ester => H2O + Enoylglutaryl-ACP-methyl-esters in the cytosol_0. RXN-11477 (EC 4.2.1.59), encoded by Carnobacterium_maltaromaticum_S41_bc36__testmultiplegenomes.RAST.CDS.2313.
- NADPH + H+ + Enoylglutaryl-ACP-methyl-esters <=> NADP + Glutaryl-ACP-methyl-esters in the cytosol_0. RXN-11478 (EC 1.3.1.10), encoded by Carnobacterium_maltaromaticum_S41_bc36__testmultiplegenomes.RAST.CDS.2726.
- NADPH + H+ + 3-Ketopimeloyl-ACP-methyl-esters <=> NADP + 3-hydroxypimeloyl-ACP-methyl-esters in the cytosol_0. 3-oxo-pimeloyl-[acp] methyl ester reductase (EC 1.1.1.100), encoded by Carnobacterium_maltaromaticum_S41_bc36__testmultiplegenomes.RAST.CDS.2316.
- 3-hydroxypimeloyl-ACP-methyl-esters => H2O + Enoylpimeloyl-ACP-methyl-esters in the cytosol_0. RXN-11481 (EC 4.2.1.59), encoded by Carnobacterium_maltaromaticum_S41_bc36__testmultiplegenomes.RAST.CDS.2313.

Genes: Carnobacterium_maltaromaticum_S41_bc36__testmultiplegenomes.RAST.CDS.2316, Carnobacterium_maltaromaticum_S41_bc36__testmultiplegenomes.RAST.CDS.2313, Carnobacterium_maltaromaticum_S41_bc36__testmultiplegenomes.RAST.CDS.2726, Carnobacterium_maltaromaticum_S41_bc36__testmultiplegenomes.RAST.CDS.2315

Subsystem: biotin biosynthesis I